Oxidative phosphorylation - Pseudomonas sp. NyZ201
KEGG pathway psny00190
Organism: Pseudomonas sp. NyZ201 (Prokaryotes > Bacteria > other Gammaproteobacteria > Pseudomonas)
The steps and any description are KEGG's general ones. This genome's genes are matched to them by orthology.
Only part of this genome's gene assignments is listed here.
Class: Metabolism > Energy metabolism

Reactions
  Succinate + Quinone => Fumarate + Hydroquinone. Quinone + Succinate <=> Hydroquinone + Fumarate (R02164, EC 1.3.5.1). Catalysed by succinate dehydrogenase flavoprotein subunit: sdhA (ACPFMA_19050); succinate dehydrogenase membrane anchor subunit: sdhD (ACPFMA_19055).
  Ubiquinone + NADH + H+ => Ubiquinol + NAD+. Ubiquinone + NADH + H+ + 4 H+ <=> Ubiquinol + NAD+ + 4 H+ (R11945, EC 7.1.1.2). Catalysed by NADH-quinone oxidoreductase subunit A: ACPFMA_10230; NADH-quinone oxidoreductase subunit E: nuoE (ACPFMA_10215); NADH-quinone oxidoreductase subunit F: nuoF (ACPFMA_10210); NADH-quinone oxidoreductase subunit G: nuoG (ACPFMA_10205); NADH-quinone oxidoreductase subunit H: nuoH (ACPFMA_10200); NADH-quinone oxidoreductase subunit I: nuoI (ACPFMA_10195); NADH-quinone oxidoreductase subunit J: nuoJ (ACPFMA_10190); NADH-quinone oxidoreductase subunit K: nuoK (ACPFMA_10185); NADH-quinone oxidoreductase subunit L: nuoL (ACPFMA_10180); NADH-quinone oxidoreductase subunit M: nuoM (ACPFMA_10175); NADH-quinone oxidoreductase subunit N: nuoN (ACPFMA_10170).

Other genes on the map
  ccoN (ACPFMA_19200): cytochrome c oxidase cbb3-type subunit I [K00404; EC 7.1.1.9]
  ccoN (ACPFMA_19220): cytochrome c oxidase cbb3-type subunit I [K00404; EC 7.1.1.9]
  ccoO (ACPFMA_19205): cytochrome c oxidase cbb3-type subunit II [K00405]
  ccoO (ACPFMA_19225): cytochrome c oxidase cbb3-type subunit II [K00405]
  ccoP (ACPFMA_19215): cytochrome c oxidase cbb3-type subunit III [K00406]
  ccoP (ACPFMA_19235): cytochrome c oxidase cbb3-type subunit III [K00406]
  petA (ACPFMA_05230): ubiquinol-cytochrome c reductase iron-sulfur subunit [K00411; EC 7.1.1.8]
  cydB (ACPFMA_25190): cytochrome bd ubiquinol oxidase subunit II [K00426; EC 7.1.1.7]
  ppk1 (ACPFMA_00955): polyphosphate kinase [K00937; EC 2.7.4.1]
  ppa (ACPFMA_03430): inorganic pyrophosphatase [K01507; EC 3.6.1.1]
  atpB (ACPFMA_28565): F-type H+-transporting ATPase subunit a [K02108]
  atpE (ACPFMA_28560): F-type H+-transporting ATPase subunit c [K02110]
  atpA (ACPFMA_28545): F-type H+/Na+-transporting ATPase subunit alpha [K02111; EC 7.1.2.2, 7.2.2.1]
  atpD (ACPFMA_28535): F-type H+/Na+-transporting ATPase subunit beta [K02112; EC 7.1.2.2, 7.2.2.1]
  atpG (ACPFMA_28540): F-type H+-transporting ATPase subunit gamma [K02115]
  cyoE (ACPFMA_00305): heme o synthase [K02257; EC 2.5.1.141]
  cyoE (ACPFMA_24210): heme o synthase [K02257; EC 2.5.1.141]
  ctaD (ACPFMA_00270): cytochrome c oxidase subunit I [K02274; EC 7.1.1.9]
  coxB (ACPFMA_00265): cytochrome c oxidase subunit II [K02275; EC 7.1.1.9]
  cyoB (ACPFMA_17230): cytochrome o ubiquinol oxidase subunit I [K02298; EC 7.1.1.3]
  cyoB (ACPFMA_24225): cytochrome o ubiquinol oxidase subunit I [K02298; EC 7.1.1.3]
  cyoD (ACPFMA_17240): cytochrome o ubiquinol oxidase subunit IV [K02300]
  cyoD (ACPFMA_24215): cytochrome o ubiquinol oxidase subunit IV [K02300]
  ppk2 (ACPFMA_27020): polyphosphate kinase [K22468; EC 2.7.4.34]

Modules complete in this genome
  Cytochrome c oxidase, cbb3-type (M00156)
  NADH:quinone oxidoreductase, prokaryotes (M00144)
  Succinate dehydrogenase, prokaryotes (M00149)
  Cytochrome bc1 complex respiratory unit (M00151)
  Cytochrome c oxidase, prokaryotes (M00155)
  F-type ATPase, prokaryotes and chloroplasts (M00157)
